One subsystem of Pseudomonas_E_yamanorum_MAG_02_testmultiplegenomes (TheMEMOLab/SalmonMicrobialGenomeAtlas_SMGA), a genome-scale metabolic model of an organism or community that the file does not name: 3 reactions and 16 genes.
The model file names no subsystems; reactions are grouped by the subsystem or pathway that their identifiers have in BiGG, VMH, KEGG or MetaCyc, so a group may be only a fragment of its pathway.

1. ATP glycerol 3 phosphotransferase, EC 2.7.1.30
   ATP + Glycerol -> H+ + ADP + Glycerol 3-phosphate  (cytosol)
   Genes: Pseudomonas_E_yamanorum_MAG_02__testmultiplegenomes.RAST.CDS.2654

2. Glycerol NAD plus oxidoreductase, EC 1.1.1.-, 1.1.1.1, 1.1.1.21
   NAD+ + Glycerol <-> H+ + NADH + D-Glyceraldehyde  (cytosol)
   Genes: Pseudomonas_E_yamanorum_MAG_02__testmultiplegenomes.RAST.CDS.604 or Pseudomonas_E_yamanorum_MAG_02__testmultiplegenomes.RAST.CDS.1497 or Pseudomonas_E_yamanorum_MAG_02__testmultiplegenomes.RAST.CDS.2433 or Pseudomonas_E_yamanorum_MAG_02__testmultiplegenomes.RAST.CDS.2721 or Pseudomonas_E_yamanorum_MAG_02__testmultiplegenomes.RAST.CDS.1669 or Pseudomonas_E_yamanorum_MAG_02__testmultiplegenomes.RAST.CDS.5422 or Pseudomonas_E_yamanorum_MAG_02__testmultiplegenomes.RAST.CDS.1889

3. D Glyceraldehyde NAD plus oxidoreductase, EC 1.2.1.3
   H2O + NAD+ + D-Glyceraldehyde -> 2 H+ + NADH + glyc_R  (cytosol)
   Genes: Pseudomonas_E_yamanorum_MAG_02__testmultiplegenomes.RAST.CDS.254 or Pseudomonas_E_yamanorum_MAG_02__testmultiplegenomes.RAST.CDS.1424 or Pseudomonas_E_yamanorum_MAG_02__testmultiplegenomes.RAST.CDS.2426 or Pseudomonas_E_yamanorum_MAG_02__testmultiplegenomes.RAST.CDS.2626 or Pseudomonas_E_yamanorum_MAG_02__testmultiplegenomes.RAST.CDS.2431 or Pseudomonas_E_yamanorum_MAG_02__testmultiplegenomes.RAST.CDS.2797 or Pseudomonas_E_yamanorum_MAG_02__testmultiplegenomes.RAST.CDS.1624 or Pseudomonas_E_yamanorum_MAG_02__testmultiplegenomes.RAST.CDS.829

Genes: Pseudomonas_E_yamanorum_MAG_02__testmultiplegenomes.RAST.CDS.2654, Pseudomonas_E_yamanorum_MAG_02__testmultiplegenomes.RAST.CDS.604, Pseudomonas_E_yamanorum_MAG_02__testmultiplegenomes.RAST.CDS.1497, Pseudomonas_E_yamanorum_MAG_02__testmultiplegenomes.RAST.CDS.2433, Pseudomonas_E_yamanorum_MAG_02__testmultiplegenomes.RAST.CDS.2721, Pseudomonas_E_yamanorum_MAG_02__testmultiplegenomes.RAST.CDS.1669, Pseudomonas_E_yamanorum_MAG_02__testmultiplegenomes.RAST.CDS.5422, Pseudomonas_E_yamanorum_MAG_02__testmultiplegenomes.RAST.CDS.1889, Pseudomonas_E_yamanorum_MAG_02__testmultiplegenomes.RAST.CDS.254, Pseudomonas_E_yamanorum_MAG_02__testmultiplegenomes.RAST.CDS.1424, Pseudomonas_E_yamanorum_MAG_02__testmultiplegenomes.RAST.CDS.2426, Pseudomonas_E_yamanorum_MAG_02__testmultiplegenomes.RAST.CDS.2626, Pseudomonas_E_yamanorum_MAG_02__testmultiplegenomes.RAST.CDS.2431, Pseudomonas_E_yamanorum_MAG_02__testmultiplegenomes.RAST.CDS.2797, Pseudomonas_E_yamanorum_MAG_02__testmultiplegenomes.RAST.CDS.1624, Pseudomonas_E_yamanorum_MAG_02__testmultiplegenomes.RAST.CDS.829

Subsystem: Glycerolipid metabolism